Generated by homology with MetaCyc database (JunGeng/Microbiota-D3): reductive acetyl coenzyme A pathway I (homoacetogenic bacteria)
Organism: Phocaeicola plebeius DSM 17135
4 reactions and 3 genes.

- ATP + formate + H4PteGlun ⇌ ADP + FORMYL-THF-GLU-N + phosphate in the system. formate--tetrahydrofolate ligase;formate:tetrahydrofolate ligase;formyltetrahydrofolate synthetase;formate:tetrahydropteroylpolyglutamate ligase;formate-tetrahydrofolate ligase (EC 6.3.4.3), encoded by BACPLE_RS01865.
- 5-10-METHENYL-THF-GLU-N + H2O ⇌ FORMYL-THF-GLU-N + H+ in the system. methenyl tetrahydrofolate cyclohydrolase;methenyltetrahydrofolate cyclohydrolase;5,10-methenyltetrahydrofolate 5-hydrolase (decyclizing);5,10-methenyl-tetrahydropteroyl-[gamma-Glu] 5-hydrolase (decyclizing) (EC 3.5.4.9), encoded by folD.
- formate + NADP+ ⇌ CO2 + NADPH in the system. NADP-dependent formate dehydrogenase (EC 1.17.1.10), encoded by BACPLE_RS11050.
- (-)CH2H4folate + NADP+ ⇌ 5-10-METHENYL-THF-GLU-N + NADPH in the system. NADP-dependent methylene tetrahydrofolate dehydrogenase;NADP+-dependent methylenetetrahydrofolate dehydrogenase;NADP-dependent methylenetetrahydrofolate dehydrogenase;5,10-methylenetetrahydrofolate:NADP+ oxidoreductase (EC 1.5.1.5), encoded by folD.

Genes: BACPLE_RS01865, BACPLE_RS11050, folD